Path2Models BMID000000141939: Benzoxazinoid biosynthesis
Organism: Actinosynnema mirum (strain ATCC 29888 / DSM 43827 / NBRC 14064 / IMRU 3971)
1 reaction and 3 genes.
The model assigns no subsystems; reactions are grouped by the KEGG pathway of their KEGG reaction, so a group may be only a fragment of its pathway. Arrows are two-way because the pipeline did not curate directions.

1. (1S,2R)-1-C-(indol-3-yl)glycerol 3-phosphate D-glyceraldehyde-3-phosphate-lyase (MNXR5141_i), EC 4.1.2.8, 4.2.1.20
   indole + D-glyceraldehyde 3-phosphate ⇌ (1S,2R)-1-C-(indol-3-yl)glycerol 3-phosphate(2-)  (intracellular)
   Genes: Amir_5700 or MetaCyc_GH7R_5763_MONOMER or MetaCyc_GH7R_5762_MONOMER

Genes: Amir_5700, MetaCyc_GH7R_5763_MONOMER, MetaCyc_GH7R_5762_MONOMER